# Pinene, camphor and geraniol degradation - Providencia stuartii 2017-45-35
KEGG pathway ptha00907
Organism: Providencia stuartii 2017-45-35 (Prokaryotes > Bacteria > Enterobacteria > Providencia)
Projected from a reference pathway through KEGG orthologs, so not all of it need apply to this organism.
Class: Metabolism > Metabolism of terpenoids and polyketides

Reactions:
  7-Methyl-3-oxo-6-octenoyl-CoA => 5-Methylhex-4-enoyl-CoA. 7-Methyl-3-oxo-6-octenoyl-CoA + CoA <=> 5-Methylhex-4-enoyl-CoA + Acetyl-CoA (R08091, EC 2.3.1.16). Catalysed by acetyl-CoA acyltransferase: fadI (OI982_20650), fadA (OI982_15425).
  (2E)-5-Methylhexa-2,4-dienoyl-CoA => 3-Hydroxy-5-methylhex-4-enoyl-CoA. (2E)-5-Methylhexa-2,4-dienoyl-CoA + H2O <=> 3-Hydroxy-5-methylhex-4-enoyl-CoA (R08093, EC 4.2.1.17). Catalysed by enoyl-CoA hydratase: OI982_13740; 3-hydroxyacyl-CoA dehydrogenase / enoyl-CoA hydratase / 3-hydroxybutyryl-CoA epimerase: fadJ (OI982_20655); 3-hydroxyacyl-CoA dehydrogenase / enoyl-CoA hydratase / 3-hydroxybutyryl-CoA epimerase / enoyl-CoA isomerase: fadB (OI982_15430).
  3-Hydroxy-5-methylhex-4-enoyl-CoA => 5-Methyl-3-oxo-4-hexenoyl-CoA. 3-Hydroxy-5-methylhex-4-enoyl-CoA + NAD+ <=> 5-Methyl-3-oxo-4-hexenoyl-CoA + NADH + H+ (R08094, EC 1.1.1.35). Catalysed by 3-hydroxyacyl-CoA dehydrogenase / enoyl-CoA hydratase / 3-hydroxybutyryl-CoA epimerase: fadJ; 3-hydroxyacyl-CoA dehydrogenase / enoyl-CoA hydratase / 3-hydroxybutyryl-CoA epimerase / enoyl-CoA isomerase: fadB.
  5-Methyl-3-oxo-4-hexenoyl-CoA => 3-Methylcrotonyl-CoA. 5-Methyl-3-oxo-4-hexenoyl-CoA + CoA <=> 3-Methylcrotonyl-CoA + Acetyl-CoA (R08095, EC 2.3.1.16). Catalysed by acetyl-CoA acyltransferase: fadI, fadA.
  cis-2-Methyl-5-isopropylhexa-2,5-dienoyl-CoA => 3-Hydroxy-2,6-dimethyl-5-methylene-heptanoyl-CoA. cis-2-Methyl-5-isopropylhexa-2,5-dienoyl-CoA + H2O <=> 3-Hydroxy-2,6-dimethyl-5-methylene-heptanoyl-CoA (R06411, EC 4.2.1.17). Catalysed by enoyl-CoA hydratase: OI982_13740; 3-hydroxyacyl-CoA dehydrogenase / enoyl-CoA hydratase / 3-hydroxybutyryl-CoA epimerase: fadJ; 3-hydroxyacyl-CoA dehydrogenase / enoyl-CoA hydratase / 3-hydroxybutyryl-CoA epimerase / enoyl-CoA isomerase: fadB.
  trans-2-Methyl-5-isopropylhexa-2,5-dienoyl-CoA => 3-Hydroxy-2,6-dimethyl-5-methylene-heptanoyl-CoA. trans-2-Methyl-5-isopropylhexa-2,5-dienoyl-CoA + H2O <=> 3-Hydroxy-2,6-dimethyl-5-methylene-heptanoyl-CoA (R06412, EC 4.2.1.17). Catalysed by enoyl-CoA hydratase: OI982_13740; 3-hydroxyacyl-CoA dehydrogenase / enoyl-CoA hydratase / 3-hydroxybutyryl-CoA epimerase: fadJ; 3-hydroxyacyl-CoA dehydrogenase / enoyl-CoA hydratase / 3-hydroxybutyryl-CoA epimerase / enoyl-CoA isomerase: fadB.
